Path2Models BMID000000141560: Aminobenzoate degradation
Organism: Bacillus anthracis (strain CDC 684 / NRRL 3495)
9 reactions and 11 genes.
The model assigns no subsystems; reactions are grouped by the KEGG pathway of their KEGG reaction, so a group may be only a fragment of its pathway. Arrows are two-way because the pipeline did not curate directions.

1. (S)-3-Hydroxybutanoyl-CoA hydro-lyase (MNXR1863_i), EC 4.2.1.-, 4.2.1.116, 4.2.1.17, 4.2.1.55
   H2O + crotonoyl-CoA(4-) <=> (S)-3-hydroxybutanoyl-CoA(4-)  (intracellular)
   Genes: BAMEG_4795

2. 4-Nitrophenyl phosphate phosphohydrolase (MNXR6332_i), EC 3.1.3.1, 3.1.3.2, 3.1.3.41
   H2O + 4-nitrophenyl phosphate <=> H(+) + 4-nitrophenolate + phosphate  (intracellular)
   Genes: BAMEG_1604 or BAMEG_4611 or BAMEG_5249

3. Parathion,reduced-flavoprotein:oxygen oxidoreductase (MNXR59817_i), EC 1.14.14.1
   H2O + an oxidized flavoprotein + paraoxon + sulfur <=> a reduced flavoprotein + parathion + dioxygen  (intracellular)
   Genes: BAMEG_1392

4. R05265 (MNXR15996_i), EC 1.14.-.-
   3 H(+) + 2-hydroxy-4-nitrophenolate + dioxygen <=> nitrite + H2O + benzene-1,2,4-triol  (intracellular)
   Genes: BAMEG_1960 or BAMEG_1965

5. nitrobenzene 1,2-dioxygenase (MNXR17485_i), EC 1.14.-.-
   H(+) + dioxygen + nitrobenzene <=> nitrite + catechol  (intracellular)
   Genes: BAMEG_1960 or BAMEG_1965

6. aniline dioxygenase (MNXR17479_i), EC 1.14.-.-
   dioxygen + aniline <=> NH4(+) + catechol  (intracellular)
   Genes: BAMEG_1960 or BAMEG_1965

7. Acylamide aminohydrolase (MNXR9831_i), EC 3.5.1.13, 3.5.1.4, 3.5.5.1
   H2O + benzamide <=> NH4(+) + benzoate  (intracellular)
   Genes: BAMEG_2001 or BAMEG_2519 or BAMEG_2669

8. R07697 (MNXR17476_i), EC 1.14.-.-
   boric acid + phenol <=> phenylboronic acid + dioxygen  (intracellular)
   Genes: BAMEG_1960 or BAMEG_1965

9. 3-hydroxy-5-oxohexanoyl-CoA:acetate CoA-transferase (MNXR60527_i), EC 2.8.3.-, 2.8.3.8
   acetate + 3-hydroxy-5- oxohexanoyl-CoA <=> acetyl-CoA(4-) + 3-hydroxy-5-oxohexanoate  (intracellular)
   Genes: BAMEG_2299

Genes: BAMEG_4795, BAMEG_1604, BAMEG_4611, BAMEG_5249, BAMEG_1960, BAMEG_1965, BAMEG_1392, BAMEG_2001, BAMEG_2519, BAMEG_2669, BAMEG_2299